Pathway: Metabolic pathways - Aliarcobacter trophiarum (part 1 of 5)
KEGG pathway atp01100
Organism: Aliarcobacter trophiarum (Prokaryotes > Bacteria > Campylobacterota > Aliarcobacter)
Genes are placed on KEGG's reference pathway by orthology. The organism may not use every step.
Class: Pathway map

[Fatty acid biosynthesis, elongation (module M00083, complete in this genome)]
1. Acetyl-[acyl-carrier protein] + Malonyl-[acyl-carrier protein] <=> Acetoacetyl-[acp]. Acetyl-[acyl-carrier protein] + Malonyl-[acyl-carrier protein] <=> Acetoacetyl-[acp] + CO2 + Acyl-carrier protein (R04355, EC 2.3.1.179, 2.3.1.41). Catalysed by 3-oxoacyl-[acyl-carrier-protein] synthase I: ATR_1203; 3-oxoacyl-[acyl-carrier-protein] synthase II: ATR_1218, fabF (ATR_1742).
2. Acetoacetyl-[acp] <=> (3R)-3-Hydroxybutanoyl-[acyl-carrier protein]. (3R)-3-Hydroxybutanoyl-[acyl-carrier protein] + NADP+ <=> Acetoacetyl-[acp] + NADPH + H+ (R04533, EC 1.1.1.100). Catalysed by 3-oxoacyl-[acyl-carrier protein] reductase: ATR_1210, fabG (ATR_1740).
3. (3R)-3-Hydroxybutanoyl-[acyl-carrier protein] <=> But-2-enoyl-[acyl-carrier protein]. (3R)-3-Hydroxybutanoyl-[acyl-carrier protein] <=> But-2-enoyl-[acyl-carrier protein] + H2O (R04428, EC 4.2.1.59). Catalysed by 3-hydroxyacyl-[acyl-carrier-protein] dehydratase: fabZ (ATR_1889).
4. But-2-enoyl-[acyl-carrier protein] <=> Butyryl-[acp]. Butyryl-[acp] + NAD+ <=> But-2-enoyl-[acyl-carrier protein] + NADH + H+ (R04429, EC 1.3.1.9). Catalysed by enoyl-[acyl-carrier protein] reductase I: fabI (ATR_0276). Alternatively: Butyryl-[acp] + NADP+ <=> But-2-enoyl-[acyl-carrier protein] + NADPH + H+ (R04430, EC 1.3.1.10). Catalysed by enoyl-[acyl-carrier protein] reductase I: fabI.
5. Butyryl-[acp] + Malonyl-[acyl-carrier protein] <=> 3-Oxohexanoyl-[acp]. Butyryl-[acp] + Malonyl-[acyl-carrier protein] <=> 3-Oxohexanoyl-[acp] + CO2 + Acyl-carrier protein (R04952, EC 2.3.1.179, 2.3.1.41). Catalysed by 3-oxoacyl-[acyl-carrier-protein] synthase I: ATR_1203; 3-oxoacyl-[acyl-carrier-protein] synthase II: ATR_1218, fabF.
6. 3-Oxohexanoyl-[acp] <=> (3R)-3-Hydroxyhexanoyl-[acyl-carrier protein]. (3R)-3-Hydroxyhexanoyl-[acyl-carrier protein] + NADP+ <=> 3-Oxohexanoyl-[acp] + NADPH + H+ (R04953, EC 1.1.1.100). Catalysed by 3-oxoacyl-[acyl-carrier protein] reductase: ATR_1210, fabG.
7. (3R)-3-Hydroxyhexanoyl-[acyl-carrier protein] <=> trans-Hex-2-enoyl-[acp]. (3R)-3-Hydroxyhexanoyl-[acyl-carrier protein] <=> trans-Hex-2-enoyl-[acp] + H2O (R04954, EC 4.2.1.59). Catalysed by 3-hydroxyacyl-[acyl-carrier-protein] dehydratase: fabZ.
8. trans-Hex-2-enoyl-[acp] <=> Hexanoyl-[acp]. Hexanoyl-[acp] + NAD+ <=> trans-Hex-2-enoyl-[acp] + NADH + H+ (R04955, EC 1.3.1.9). Catalysed by enoyl-[acyl-carrier protein] reductase I: fabI. Alternatively: Hexanoyl-[acp] + NADP+ <=> trans-Hex-2-enoyl-[acp] + NADPH + H+ (R04956, EC 1.3.1.10). Catalysed by enoyl-[acyl-carrier protein] reductase I: fabI.
9. Hexanoyl-[acp] + Malonyl-[acyl-carrier protein] <=> 3-Oxooctanoyl-[acp]. Hexanoyl-[acp] + Malonyl-[acyl-carrier protein] <=> 3-Oxooctanoyl-[acp] + CO2 + Acyl-carrier protein (R04957, EC 2.3.1.179, 2.3.1.41). Catalysed by 3-oxoacyl-[acyl-carrier-protein] synthase I: ATR_1203; 3-oxoacyl-[acyl-carrier-protein] synthase II: ATR_1218, fabF.
10. 3-Oxooctanoyl-[acp] <=> (3R)-3-Hydroxyoctanoyl-[acyl-carrier protein]. (3R)-3-Hydroxyoctanoyl-[acyl-carrier protein] + NADP+ <=> 3-Oxooctanoyl-[acp] + NADPH + H+ (R04536, EC 1.1.1.100). Catalysed by 3-oxoacyl-[acyl-carrier protein] reductase: ATR_1210, fabG.
11. (3R)-3-Hydroxyoctanoyl-[acyl-carrier protein] <=> trans-Oct-2-enoyl-[acp]. (3R)-3-Hydroxyoctanoyl-[acyl-carrier protein] <=> trans-Oct-2-enoyl-[acp] + H2O (R04537, EC 4.2.1.59). Catalysed by 3-hydroxyacyl-[acyl-carrier-protein] dehydratase: fabZ.
12. trans-Oct-2-enoyl-[acp] <=> Octanoyl-[acp]. Octanoyl-[acp] + NAD+ <=> trans-Oct-2-enoyl-[acp] + NADH + H+ (R04958, EC 1.3.1.9). Catalysed by enoyl-[acyl-carrier protein] reductase I: fabI. Alternatively: Octanoyl-[acp] + NADP+ <=> trans-Oct-2-enoyl-[acp] + NADPH + H+ (R04959, EC 1.3.1.10). Catalysed by enoyl-[acyl-carrier protein] reductase I: fabI.
13. Octanoyl-[acp] + Malonyl-[acyl-carrier protein] <=> 3-Oxodecanoyl-[acp]. Octanoyl-[acp] + Malonyl-[acyl-carrier protein] <=> 3-Oxodecanoyl-[acp] + CO2 + Acyl-carrier protein (R04960, EC 2.3.1.179, 2.3.1.41). Catalysed by 3-oxoacyl-[acyl-carrier-protein] synthase I: ATR_1203; 3-oxoacyl-[acyl-carrier-protein] synthase II: ATR_1218, fabF.
14. 3-Oxodecanoyl-[acp] <=> (3R)-3-Hydroxydecanoyl-[acyl-carrier protein]. (3R)-3-Hydroxydecanoyl-[acyl-carrier protein] + NADP+ <=> 3-Oxodecanoyl-[acp] + NADPH (R04534, EC 1.1.1.100). Catalysed by 3-oxoacyl-[acyl-carrier protein] reductase: ATR_1210, fabG.
15. (3R)-3-Hydroxydecanoyl-[acyl-carrier protein] <=> trans-Dec-2-enoyl-[acp]. (3R)-3-Hydroxydecanoyl-[acyl-carrier protein] <=> trans-Dec-2-enoyl-[acp] + H2O (R04535, EC 4.2.1.59). Catalysed by 3-hydroxyacyl-[acyl-carrier-protein] dehydratase: fabZ.
16. trans-Dec-2-enoyl-[acp] <=> Decanoyl-[acp]. Decanoyl-[acp] + NAD+ <=> trans-Dec-2-enoyl-[acp] + NADH + H+ (R04961, EC 1.3.1.9). Catalysed by enoyl-[acyl-carrier protein] reductase I: fabI. Alternatively: Decanoyl-[acp] + NADP+ <=> trans-Dec-2-enoyl-[acp] + NADPH + H+ (R04962, EC 1.3.1.10). Catalysed by enoyl-[acyl-carrier protein] reductase I: fabI.
17. Decanoyl-[acp] + Malonyl-[acyl-carrier protein] <=> 3-Oxododecanoyl-[acp]. Decanoyl-[acp] + Malonyl-[acyl-carrier protein] <=> 3-Oxododecanoyl-[acp] + CO2 + Acyl-carrier protein (R04963, EC 2.3.1.179, 2.3.1.41). Catalysed by 3-oxoacyl-[acyl-carrier-protein] synthase I: ATR_1203; 3-oxoacyl-[acyl-carrier-protein] synthase II: ATR_1218, fabF.
18. 3-Oxododecanoyl-[acp] <=> (3R)-3-Hydroxydodecanoyl-[acyl-carrier protein]. (3R)-3-Hydroxydodecanoyl-[acyl-carrier protein] + NADP+ <=> 3-Oxododecanoyl-[acp] + NADPH + H+ (R04964, EC 1.1.1.100). Catalysed by 3-oxoacyl-[acyl-carrier protein] reductase: ATR_1210, fabG.
19. (3R)-3-Hydroxydodecanoyl-[acyl-carrier protein] <=> trans-Dodec-2-enoyl-[acp]. (3R)-3-Hydroxydodecanoyl-[acyl-carrier protein] <=> trans-Dodec-2-enoyl-[acp] + H2O (R04965, EC 4.2.1.59). Catalysed by 3-hydroxyacyl-[acyl-carrier-protein] dehydratase: fabZ.
20. trans-Dodec-2-enoyl-[acp] <=> Dodecanoyl-[acyl-carrier protein]. Dodecanoyl-[acyl-carrier protein] + NAD+ <=> trans-Dodec-2-enoyl-[acp] + NADH + H+ (R04724, EC 1.3.1.9). Catalysed by enoyl-[acyl-carrier protein] reductase I: fabI. Alternatively: Dodecanoyl-[acyl-carrier protein] + NADP+ <=> trans-Dodec-2-enoyl-[acp] + NADPH + H+ (R04725, EC 1.3.1.10). Catalysed by enoyl-[acyl-carrier protein] reductase I: fabI.
21. Dodecanoyl-[acyl-carrier protein] + Malonyl-[acyl-carrier protein] <=> 3-Oxotetradecanoyl-[acp]. Dodecanoyl-[acyl-carrier protein] + Malonyl-[acyl-carrier protein] <=> 3-Oxotetradecanoyl-[acp] + CO2 + Acyl-carrier protein (R04726, EC 2.3.1.179, 2.3.1.41). Catalysed by 3-oxoacyl-[acyl-carrier-protein] synthase I: ATR_1203; 3-oxoacyl-[acyl-carrier-protein] synthase II: ATR_1218, fabF.
22. 3-Oxotetradecanoyl-[acp] <=> (3R)-3-Hydroxytetradecanoyl-[acyl-carrier protein]. (3R)-3-Hydroxytetradecanoyl-[acyl-carrier protein] + NADP+ <=> 3-Oxotetradecanoyl-[acp] + NADPH + H+ (R04566, EC 1.1.1.100). Catalysed by 3-oxoacyl-[acyl-carrier protein] reductase: ATR_1210, fabG.
23. (3R)-3-Hydroxytetradecanoyl-[acyl-carrier protein] <=> trans-Tetradec-2-enoyl-[acp]. (3R)-3-Hydroxytetradecanoyl-[acyl-carrier protein] <=> trans-Tetradec-2-enoyl-[acp] + H2O (R04568, EC 4.2.1.59). Catalysed by 3-hydroxyacyl-[acyl-carrier-protein] dehydratase: fabZ.
24. trans-Tetradec-2-enoyl-[acp] <=> Tetradecanoyl-[acp]. Tetradecanoyl-[acp] + NAD+ <=> trans-Tetradec-2-enoyl-[acp] + NADH + H+ (R04966, EC 1.3.1.9). Catalysed by enoyl-[acyl-carrier protein] reductase I: fabI. Alternatively: Tetradecanoyl-[acp] + NADP+ <=> trans-Tetradec-2-enoyl-[acp] + NADPH + H+ (R04967, EC 1.3.1.10). Catalysed by enoyl-[acyl-carrier protein] reductase I: fabI.
25. Tetradecanoyl-[acp] + Malonyl-[acyl-carrier protein] <=> 3-Oxohexadecanoyl-[acp]. Tetradecanoyl-[acp] + Malonyl-[acyl-carrier protein] <=> 3-Oxohexadecanoyl-[acp] + CO2 + Acyl-carrier protein (R04968, EC 2.3.1.179, 2.3.1.41). Catalysed by 3-oxoacyl-[acyl-carrier-protein] synthase I: ATR_1203; 3-oxoacyl-[acyl-carrier-protein] synthase II: ATR_1218, fabF.
26. 3-Oxohexadecanoyl-[acp] <=> (3R)-3-Hydroxypalmitoyl-[acyl-carrier protein]. (3R)-3-Hydroxypalmitoyl-[acyl-carrier protein] + NADP+ <=> 3-Oxohexadecanoyl-[acp] + NADPH + H+ (R04543, EC 1.1.1.100). Catalysed by 3-oxoacyl-[acyl-carrier protein] reductase: ATR_1210, fabG.
27. (3R)-3-Hydroxypalmitoyl-[acyl-carrier protein] <=> trans-Hexadec-2-enoyl-[acp]. (3R)-3-Hydroxypalmitoyl-[acyl-carrier protein] <=> trans-Hexadec-2-enoyl-[acp] + H2O (R04544, EC 4.2.1.59). Catalysed by 3-hydroxyacyl-[acyl-carrier-protein] dehydratase: fabZ.
28. trans-Hexadec-2-enoyl-[acp] <=> Hexadecanoyl-[acp]. Hexadecanoyl-[acp] + NAD+ <=> trans-Hexadec-2-enoyl-[acp] + NADH + H+ (R04969, EC 1.3.1.9). Catalysed by enoyl-[acyl-carrier protein] reductase I: fabI. Alternatively: Hexadecanoyl-[acp] + NADP+ <=> trans-Hexadec-2-enoyl-[acp] + NADPH + H+ (R04970, EC 1.3.1.10). Catalysed by enoyl-[acyl-carrier protein] reductase I: fabI.

[Valine/isoleucine biosynthesis, pyruvate => valine / 2-oxobutanoate => isoleucine (module M00019, complete in this genome)]
1. Pyruvate <=> (S)-2-Acetolactate. (S)-2-Acetolactate + CO2 <=> 2 Pyruvate (R00226, EC 2.2.1.6). Catalysed by acetolactate synthase I/II/III large subunit: ilvI (ATR_0993), als (ATR_1934); acetolactate synthase I/III small subunit: ilvH (ATR_0992).
2. (S)-2-Acetolactate <=> 3-Hydroxy-3-methyl-2-oxobutanoic acid (R05071, EC 1.1.1.86). Catalysed by ketol-acid reductoisomerase: ilvC (ATR_1774).
3. 3-Hydroxy-3-methyl-2-oxobutanoic acid => (R)-2,3-Dihydroxy-3-methylbutanoate. (R)-2,3-Dihydroxy-3-methylbutanoate + NADP+ <=> 3-Hydroxy-3-methyl-2-oxobutanoic acid + NADPH + H+ (R04440, EC 1.1.1.86). Catalysed by ketol-acid reductoisomerase: ilvC.
- Alternative to steps 2-3: (S)-2-Acetolactate => (R)-2,3-Dihydroxy-3-methylbutanoate. (R)-2,3-Dihydroxy-3-methylbutanoate + NADP+ <=> (S)-2-Acetolactate + NADPH + H+ (R04439, EC 1.1.1.86). Catalysed by ketol-acid reductoisomerase: ilvC.
4. (R)-2,3-Dihydroxy-3-methylbutanoate <=> 3-Methyl-2-oxobutanoic acid. (R)-2,3-Dihydroxy-3-methylbutanoate <=> 3-Methyl-2-oxobutanoic acid + H2O (R04441, EC 4.2.1.9). Catalysed by dihydroxy-acid dehydratase: ilvD (ATR_0303).
5. 3-Methyl-2-oxobutanoic acid <=> L-Valine. L-Valine + 2-Oxoglutarate <=> 3-Methyl-2-oxobutanoic acid + L-Glutamate (R01214, EC 2.6.1.42). Catalysed by branched-chain amino acid aminotransferase: ilvE (ATR_0085).
6. New starting compound: 2-Oxobutanoate <=> (S)-2-Aceto-2-hydroxybutanoate. Pyruvate + 2-Oxobutanoate <=> (S)-2-Aceto-2-hydroxybutanoate + CO2 (R08648, EC 2.2.1.6). Catalysed by acetolactate synthase I/II/III large subunit: ilvI, als; acetolactate synthase I/III small subunit: ilvH.
7. (S)-2-Aceto-2-hydroxybutanoate <=> (R)-3-Hydroxy-3-methyl-2-oxopentanoate (R05069, EC 1.1.1.86). Catalysed by ketol-acid reductoisomerase: ilvC.
8. (R)-3-Hydroxy-3-methyl-2-oxopentanoate => (R)-2,3-Dihydroxy-3-methylpentanoate. (R)-2,3-Dihydroxy-3-methylpentanoate + NADP+ <=> (R)-3-Hydroxy-3-methyl-2-oxopentanoate + NADPH + H+ (R05068, EC 1.1.1.86). Catalysed by ketol-acid reductoisomerase: ilvC.
9. (R)-2,3-Dihydroxy-3-methylpentanoate <=> (S)-3-Methyl-2-oxopentanoic acid. (R)-2,3-Dihydroxy-3-methylpentanoate <=> (S)-3-Methyl-2-oxopentanoic acid + H2O (R05070, EC 4.2.1.9). Catalysed by dihydroxy-acid dehydratase: ilvD.
10. (S)-3-Methyl-2-oxopentanoic acid <=> L-Isoleucine. L-Isoleucine + 2-Oxoglutarate <=> (S)-3-Methyl-2-oxopentanoic acid + L-Glutamate (R02199, EC 2.6.1.42). Catalysed by branched-chain amino acid aminotransferase: ilvE.

[Histidine biosynthesis, PRPP => histidine (module M00026, complete in this genome)]
1. 5-Phospho-alpha-D-ribose 1-diphosphate <=> 1-(5-Phospho-D-ribosyl)-ATP. 1-(5-Phospho-D-ribosyl)-ATP + Diphosphate <=> ATP + 5-Phospho-alpha-D-ribose 1-diphosphate (R01071, EC 2.4.2.17). Catalysed by ATP phosphoribosyltransferase: hisG(S) (ATR_1607).
2. 1-(5-Phospho-D-ribosyl)-ATP <=> Phosphoribosyl-AMP. 1-(5-Phospho-D-ribosyl)-ATP + H2O <=> Phosphoribosyl-AMP + Diphosphate (R04035, EC 3.6.1.31). Catalysed by phosphoribosyl-AMP cyclohydrolase / phosphoribosyl-ATP pyrophosphohydrolase: hisIE (ATR_0088).
3. Phosphoribosyl-AMP <=> 5-(5-Phospho-D-ribosylaminoformimino)-1-(5-phosphoribosyl)-imidazole-4-carboxamide. Phosphoribosyl-AMP + H2O <=> 5-(5-Phospho-D-ribosylaminoformimino)-1-(5-phosphoribosyl)-imidazole-4-carboxamide (R04037, EC 3.5.4.19). Catalysed by phosphoribosyl-AMP cyclohydrolase / phosphoribosyl-ATP pyrophosphohydrolase: hisIE.
4. 5-(5-Phospho-D-ribosylaminoformimino)-1-(5-phosphoribosyl)-imidazole-4-carboxamide <=> N-(5'-Phospho-D-1'-ribulosylformimino)-5-amino-1-(5''-phospho-D-ribosyl)-4-imidazolecarboxamide (R04640, EC 5.3.1.16). Catalysed by phosphoribosylformimino-5-aminoimidazole carboxamide ribotide isomerase: hisA (ATR_1469).
5. N-(5'-Phospho-D-1'-ribulosylformimino)-5-amino-1-(5''-phospho-D-ribosyl)-4-imidazolecarboxamide <=> D-erythro-1-(Imidazol-4-yl)glycerol 3-phosphate. N-(5'-Phospho-D-1'-ribulosylformimino)-5-amino-1-(5''-phospho-D-ribosyl)-4-imidazolecarboxamide + L-Glutamine <=> D-erythro-1-(Imidazol-4-yl)glycerol 3-phosphate + 1-(5'-Phosphoribosyl)-5-amino-4-imidazolecarboxamide + L-Glutamate (R04558, EC 4.3.2.10). Catalysed by imidazole glycerol-phosphate synthase subunit HisF: hisF (ATR_0035); imidazole glycerol-phosphate synthase subunit HisH: hisH (ATR_1468).
6. D-erythro-1-(Imidazol-4-yl)glycerol 3-phosphate <=> 3-(Imidazol-4-yl)-2-oxopropyl phosphate. D-erythro-1-(Imidazol-4-yl)glycerol 3-phosphate <=> 3-(Imidazol-4-yl)-2-oxopropyl phosphate + H2O (R03457, EC 4.2.1.19). Catalysed by imidazoleglycerol-phosphate dehydratase: hisB (ATR_1327).
7. 3-(Imidazol-4-yl)-2-oxopropyl phosphate <=> L-Histidinol phosphate. L-Histidinol phosphate + 2-Oxoglutarate <=> 3-(Imidazol-4-yl)-2-oxopropyl phosphate + L-Glutamate (R03243, EC 2.6.1.9). Catalysed by histidinol-phosphate aminotransferase: hisC (ATR_0273).
8. L-Histidinol phosphate <=> L-Histidinol. L-Histidinol phosphate + H2O <=> L-Histidinol + Orthophosphate (R03013, EC 3.1.3.15). Catalysed by histidinol-phosphatase (PHP family): hisJ (ATR_1449).
9. L-Histidinol <=> L-Histidinal. L-Histidinol + NAD+ <=> L-Histidinal + NADH + H+ (R03012, EC 1.1.1.23). Catalysed by histidinol dehydrogenase: hisD (ATR_1603).
10. L-Histidinal <=> L-Histidine. L-Histidinal + H2O + NAD+ <=> L-Histidine + NADH + H+ (R01163, EC 1.1.1.23). Catalysed by histidinol dehydrogenase: hisD.

[Methionine biosynthesis, aspartate => homoserine => methionine (module M00017, complete in this genome)]
1. L-Aspartate <=> 4-Phospho-L-aspartate. ATP + L-Aspartate <=> ADP + 4-Phospho-L-aspartate (R00480, EC 2.7.2.4). Catalysed by aspartate kinase: lysC (ATR_1015).
2. 4-Phospho-L-aspartate <=> L-Aspartate 4-semialdehyde. L-Aspartate 4-semialdehyde + Orthophosphate + NADP+ <=> 4-Phospho-L-aspartate + NADPH + H+ (R02291, EC 1.2.1.11). Catalysed by aspartate-semialdehyde dehydrogenase: asd (ATR_0538).
3. L-Aspartate 4-semialdehyde <=> L-Homoserine. L-Homoserine + NAD+ <=> L-Aspartate 4-semialdehyde + NADH + H+ (R01773, EC 1.1.1.3). Catalysed by homoserine dehydrogenase: hom (ATR_0061). Alternatively: L-Homoserine + NADP+ <=> L-Aspartate 4-semialdehyde + NADPH + H+ (R01775, EC 1.1.1.3). Catalysed by homoserine dehydrogenase: hom.
4. L-Homoserine <=> O-Succinyl-L-homoserine. Succinyl-CoA + L-Homoserine <=> CoA + O-Succinyl-L-homoserine (R01777, EC 2.3.1.46). Catalysed by homoserine O-acetyltransferase/O-succinyltransferase: metX (ATR_0814).
5. O-Succinyl-L-homoserine <=> L-Cystathionine. O-Succinyl-L-homoserine + L-Cysteine <=> L-Cystathionine + Succinate (R03260, EC 2.5.1.48). Catalysed by cystathionine gamma-synthase: ATR_1549.
6. From the product of step 3: L-Homoserine <=> O-Phospho-L-homoserine. ATP + L-Homoserine <=> ADP + O-Phospho-L-homoserine (R01771, EC 2.7.1.39). Catalysed by homoserine kinase: thrB (ATR_1757).
7. O-Phospho-L-homoserine <=> L-Cystathionine. Reaction R13363. No gene is listed for this step.
8. L-Cystathionine <=> L-Homocysteine. L-Cystathionine + H2O <=> L-Homocysteine + Ammonia + Pyruvate (R01286, EC 4.4.1.13). Catalysed by cysteine-S-conjugate beta-lyase: metC (ATR_1548); cysteine-S-conjugate beta-lyase: ATR_1139.
9. L-Homocysteine <=> L-Methionine. 5-Methyltetrahydrofolate + L-Homocysteine <=> Tetrahydrofolate + L-Methionine (R00946, EC 2.1.1.13). Catalysed by 5-methyltetrahydrofolate--homocysteine methyltransferase: metH (ATR_0083). Alternatively: 5-Methyltetrahydropteroyltri-L-glutamate + L-Homocysteine <=> Tetrahydropteroyltri-L-glutamate + L-Methionine (R04405, EC 2.1.1.14). Catalysed by 5-methyltetrahydropteroyltriglutamate--homocysteine methyltransferase: metE (ATR_1628).

[Heme biosynthesis, plants and bacteria, glutamate => heme (module M00121, complete in this genome)]
1. L-Glutamate <=> L-Glutamyl-tRNA(Glu). tRNA(Glu) + L-Glutamate + ATP <=> L-Glutamyl-tRNA(Glu) + Diphosphate + AMP (R05578, EC 6.1.1.17). Catalysed by glutamyl-tRNA synthetase: gltX2 (ATR_0031), gltX1 (ATR_0885).
2. L-Glutamyl-tRNA(Glu) <=> (S)-4-Amino-5-oxopentanoate. L-Glutamyl-tRNA(Glu) + NADPH + H+ <=> (S)-4-Amino-5-oxopentanoate + tRNA(Glu) + NADP+ (R04109, EC 1.2.1.70). Catalysed by glutamyl-tRNA reductase: hemA (ATR_1600).
3. (S)-4-Amino-5-oxopentanoate <=> 5-Aminolevulinate. 5-Aminolevulinate <=> (S)-4-Amino-5-oxopentanoate (R02272, EC 5.4.3.8). Catalysed by glutamate-1-semialdehyde 2,1-aminomutase: hemL (ATR_1305).
4. 5-Aminolevulinate <=> Porphobilinogen. 2 5-Aminolevulinate <=> Porphobilinogen + 2 H2O (R00036, EC 4.2.1.24). Catalysed by porphobilinogen synthase: hemB (ATR_0819).
5. Porphobilinogen <=> Hydroxymethylbilane. 4 Porphobilinogen + H2O <=> Hydroxymethylbilane + 4 Ammonia (R00084, EC 2.5.1.61). Catalysed by hydroxymethylbilane synthase: hemC (ATR_0333).
6. Hydroxymethylbilane <=> Uroporphyrinogen III. Hydroxymethylbilane <=> Uroporphyrinogen III + H2O (R03165, EC 4.2.1.75). Catalysed by uroporphyrinogen-III synthase: hemD (ATR_0987).
7. Uroporphyrinogen III <=> Coproporphyrinogen III. Uroporphyrinogen III <=> Coproporphyrinogen III + 4 CO2 (R03197, EC 4.1.1.37). Catalysed by uroporphyrinogen decarboxylase: hemE (ATR_0540).
8. Coproporphyrinogen III <=> Protoporphyrinogen IX. Coproporphyrinogen III + 2 S-Adenosyl-L-methionine <=> Protoporphyrinogen IX + 2 CO2 + 2 L-Methionine + 2 5'-Deoxyadenosine (R06895, EC 1.3.98.3). Catalysed by oxygen-independent coproporphyrinogen III oxidase: hemN2 (ATR_1023).
9. Protoporphyrinogen IX <=> Protoporphyrin. Protoporphyrinogen IX + 3 Acceptor <=> Protoporphyrin + 3 Reduced acceptor (R12605, EC 1.3.99.-). Catalysed by protoporphyrinogen IX oxidase: ATR_0041.
10. Protoporphyrin <=> Heme. Protoporphyrin + Fe2+ <=> Heme + 2 H+ (R00310, EC 4.98.1.1). Catalysed by protoporphyrin/coproporphyrin ferrochelatase: hemH (ATR_0627).

[Deoxyribonucleotide biosynthesis, ADP/GDP/CDP/UDP => dATP/dGTP/dCTP/dUTP (module M00053, complete in this genome)]
1. ADP <=> dADP. dADP + Thioredoxin disulfide + H2O <=> Thioredoxin + ADP (R02017, EC 1.17.4.1). Catalysed by ribonucleoside-diphosphate reductase alpha chain: nrdA (ATR_0058); ribonucleoside-diphosphate reductase beta chain: nrdB (ATR_0057).
2. dADP <=> dATP. ATP + dADP <=> ADP + dATP (R01137, EC 2.7.4.6). Catalysed by nucleoside-diphosphate kinase: ndk (ATR_0342).
3. New starting compound: GDP <=> dGDP. dGDP + Thioredoxin disulfide + H2O <=> GDP + Thioredoxin (R02019, EC 1.17.4.1). Catalysed by ribonucleoside-diphosphate reductase alpha chain: nrdA; ribonucleoside-diphosphate reductase beta chain: nrdB.
4. dGDP <=> dGTP. ATP + dGDP <=> ADP + dGTP (R01857, EC 2.7.4.6). Catalysed by nucleoside-diphosphate kinase: ndk.
5. New starting compound: CDP <=> dCDP. dCDP + Thioredoxin disulfide + H2O <=> Thioredoxin + CDP (R02024, EC 1.17.4.1). Catalysed by ribonucleoside-diphosphate reductase alpha chain: nrdA; ribonucleoside-diphosphate reductase beta chain: nrdB.
6. dCDP <=> dCTP. ATP + dCDP <=> ADP + dCTP (R02326, EC 2.7.4.6). Catalysed by nucleoside-diphosphate kinase: ndk.
7. New starting compound: UDP <=> dUDP. dUDP + Thioredoxin disulfide + H2O <=> Thioredoxin + UDP (R02018, EC 1.17.4.1). Catalysed by ribonucleoside-diphosphate reductase alpha chain: nrdA; ribonucleoside-diphosphate reductase beta chain: nrdB.
8. dUDP <=> dUTP. ATP + dUDP <=> ADP + dUTP (R02331, EC 2.7.4.6). Catalysed by nucleoside-diphosphate kinase: ndk.

[Gluconeogenesis, oxaloacetate => fructose-6P (module M00003, complete in this genome)]
1. Oxaloacetate <=> Phosphoenolpyruvate. ATP + Oxaloacetate <=> ADP + Phosphoenolpyruvate + CO2 (R00341, EC 4.1.1.49). Catalysed by phosphoenolpyruvate carboxykinase (ATP): pckA (ATR_0875).
2. Phosphoenolpyruvate <=> 2-Phospho-D-glycerate. 2-Phospho-D-glycerate <=> Phosphoenolpyruvate + H2O (R00658, EC 4.2.1.11). Catalysed by enolase 1/2/3: eno (ATR_1520).
3. 2-Phospho-D-glycerate <=> 3-Phospho-D-glycerate (R01518, EC 5.4.2.12). Catalysed by 2,3-bisphosphoglycerate-independent phosphoglycerate mutase: pgm (ATR_1574).
4. 3-Phospho-D-glycerate <=> 3-Phospho-D-glyceroyl phosphate. ATP + 3-Phospho-D-glycerate <=> ADP + 3-Phospho-D-glyceroyl phosphate (R01512, EC 2.7.2.3). Catalysed by phosphoglycerate kinase: pgk (ATR_0278).
5. 3-Phospho-D-glyceroyl phosphate <=> D-Glyceraldehyde 3-phosphate. D-Glyceraldehyde 3-phosphate + Orthophosphate + NAD+ <=> 3-Phospho-D-glyceroyl phosphate + NADH + H+ (R01061, EC 1.2.1.12). Catalysed by glyceraldehyde 3-phosphate dehydrogenase (phosphorylating): ATR_0115, gapA (ATR_0279).
6. D-Glyceraldehyde 3-phosphate <=> Glycerone phosphate (R01015, EC 5.3.1.1). Catalysed by triosephosphate isomerase (TIM): tpiA (ATR_0277).
7. Glycerone phosphate + D-Glyceraldehyde 3-phosphate <=> D-Fructose 1,6-bisphosphate. D-Fructose 1,6-bisphosphate <=> Glycerone phosphate + D-Glyceraldehyde 3-phosphate (R01068, EC 4.1.2.13). Catalysed by fructose-bisphosphate aldolase, class II: fbaA (ATR_1725).
8. D-Fructose 1,6-bisphosphate <=> D-Fructose 6-phosphate. D-Fructose 1,6-bisphosphate + H2O <=> D-Fructose 6-phosphate + Orthophosphate (R00762, EC 3.1.3.11). Catalysed by fructose-1,6-bisphosphatase I: fbp (ATR_0880).

[PreQ1 biosynthesis, GTP => 7-Aminomethyl-7-deazaguanine (module M00988, complete in this genome)]
1. GTP <=> Formamidopyrimidine nucleoside triphosphate. GTP + H2O <=> Formamidopyrimidine nucleoside triphosphate (R00428, EC 3.5.4.16). Catalysed by GTP cyclohydrolase IA: folE (ATR_1817); GTP cyclohydrolase I: ATR_1673.
2. Formamidopyrimidine nucleoside triphosphate <=> 2,5-Diaminopyrimidine nucleoside triphosphate. Formamidopyrimidine nucleoside triphosphate + H2O <=> 2,5-Diaminopyrimidine nucleoside triphosphate + Formate (R05046, EC 3.5.4.16). Catalysed by GTP cyclohydrolase IA: folE; GTP cyclohydrolase I: ATR_1673.
3. 2,5-Diaminopyrimidine nucleoside triphosphate <=> 2,5-Diamino-6-(5'-triphosphoryl-3',4'-trihydroxy-2'-oxopentyl)-amino-4-oxopyrimidine (R05048, EC 3.5.4.16). Catalysed by GTP cyclohydrolase IA: folE; GTP cyclohydrolase I: ATR_1673.
4. 2,5-Diamino-6-(5'-triphosphoryl-3',4'-trihydroxy-2'-oxopentyl)-amino-4-oxopyrimidine <=> 7,8-Dihydroneopterin 3'-triphosphate. 7,8-Dihydroneopterin 3'-triphosphate + H2O <=> 2,5-Diamino-6-(5'-triphosphoryl-3',4'-trihydroxy-2'-oxopentyl)-amino-4-oxopyrimidine (R04639, EC 3.5.4.16). Catalysed by GTP cyclohydrolase IA: folE; GTP cyclohydrolase I: ATR_1673.
5. 7,8-Dihydroneopterin 3'-triphosphate <=> 6-Carboxy-5,6,7,8-tetrahydropterin. 7,8-Dihydroneopterin 3'-triphosphate + H2O <=> 6-Carboxy-5,6,7,8-tetrahydropterin + Acetaldehyde + Triphosphate (R09959, EC 4.1.2.50). Catalysed by 6-pyruvoyltetrahydropterin/6-carboxytetrahydropterin synthase: queD (ATR_1738).
6. 6-Carboxy-5,6,7,8-tetrahydropterin <=> 7-Carboxy-7-carbaguanine. 6-Carboxy-5,6,7,8-tetrahydropterin <=> 7-Carboxy-7-carbaguanine + Ammonia (R10002, EC 4.3.99.3). Catalysed by 7-carboxy-7-deazaguanine synthase: queE (ATR_1739).
7. 7-Carboxy-7-carbaguanine <=> 7-Cyano-7-carbaguanine. 2 ATP + Ammonia + 7-Carboxy-7-carbaguanine <=> 2 AMP + 2 Diphosphate + 7-Cyano-7-carbaguanine (R09978, EC 6.3.4.20). Catalysed by 7-cyano-7-deazaguanine synthase: queC (ATR_1737).
8. 7-Cyano-7-carbaguanine <=> 7-Aminomethyl-7-carbaguanine. 7-Aminomethyl-7-carbaguanine + 2 NADP+ <=> 7-Cyano-7-carbaguanine + 2 NADPH + 2 H+ (R07605, EC 1.7.1.13). Catalysed by 7-cyano-7-deazaguanine reductase: queF (ATR_0004).

[Lysine biosynthesis, DAP dehydrogenase pathway, aspartate => lysine (module M00526, complete in this genome)]
1. L-Aspartate <=> 4-Phospho-L-aspartate. Reaction R00480 (lysC), as in step 1 of module M00017.
2. 4-Phospho-L-aspartate <=> L-Aspartate 4-semialdehyde. Reaction R02291 (asd), as in step 2 of module M00017.
3. L-Aspartate 4-semialdehyde <=> (2S,4S)-4-Hydroxy-2,3,4,5-tetrahydrodipicolinate. L-Aspartate 4-semialdehyde + Pyruvate <=> (2S,4S)-4-Hydroxy-2,3,4,5-tetrahydrodipicolinate + H2O (R10147, EC 4.3.3.7). Catalysed by 4-hydroxy-tetrahydrodipicolinate synthase: dapA (ATR_1093).
4. (2S,4S)-4-Hydroxy-2,3,4,5-tetrahydrodipicolinate <=> 2,3,4,5-Tetrahydrodipicolinate. 2,3,4,5-Tetrahydrodipicolinate + NAD+ + H2O <=> (2S,4S)-4-Hydroxy-2,3,4,5-tetrahydrodipicolinate + NADH + H+ (R04198, EC 1.17.1.8). Catalysed by 4-hydroxy-tetrahydrodipicolinate reductase: dapB (ATR_0314). Alternatively: 2,3,4,5-Tetrahydrodipicolinate + NADP+ + H2O <=> (2S,4S)-4-Hydroxy-2,3,4,5-tetrahydrodipicolinate + NADPH + H+ (R04199, EC 1.17.1.8). Catalysed by 4-hydroxy-tetrahydrodipicolinate reductase: dapB.
5. 2,3,4,5-Tetrahydrodipicolinate <=> L-2-Amino-6-oxoheptanedioate. L-2-Amino-6-oxoheptanedioate <=> 2,3,4,5-Tetrahydrodipicolinate + H2O (R04336). Non-enzymatic.
6. L-2-Amino-6-oxoheptanedioate <=> meso-2,6-Diaminoheptanedioate. meso-2,6-Diaminoheptanedioate + NADP+ + H2O <=> L-2-Amino-6-oxoheptanedioate + Ammonia + NADPH + H+ (R02755, EC 1.4.1.16). Catalysed by diaminopimelate dehydrogenase: ddh (ATR_1025).
7. meso-2,6-Diaminoheptanedioate <=> L-Lysine. meso-2,6-Diaminoheptanedioate <=> L-Lysine + CO2 (R00451, EC 4.1.1.20). Catalysed by diaminopimelate decarboxylase: lysA (ATR_0275).

[Shikimate pathway, phosphoenolpyruvate + erythrose-4P => chorismate (module M00022, complete in this genome)]
1. Phosphoenolpyruvate + D-Erythrose 4-phosphate <=> 2-Dehydro-3-deoxy-D-arabino-heptonate 7-phosphate. Phosphoenolpyruvate + D-Erythrose 4-phosphate + H2O <=> 2-Dehydro-3-deoxy-D-arabino-heptonate 7-phosphate + Orthophosphate (R01826, EC 2.5.1.54). Catalysed by 3-deoxy-7-phosphoheptulonate synthase: aroG (ATR_0179).
2. 2-Dehydro-3-deoxy-D-arabino-heptonate 7-phosphate <=> 3-Dehydroquinate. 2-Dehydro-3-deoxy-D-arabino-heptonate 7-phosphate <=> 3-Dehydroquinate + Orthophosphate (R03083, EC 4.2.3.4). Catalysed by 3-dehydroquinate synthase: aroB (ATR_0951).
3. 3-Dehydroquinate <=> 3-Dehydroshikimate. 3-Dehydroquinate <=> 3-Dehydroshikimate + H2O (R03084, EC 4.2.1.10). Catalysed by 3-dehydroquinate dehydratase II: aroD (ATR_1507).
4. 3-Dehydroshikimate <=> Shikimate. Shikimate + NADP+ <=> 3-Dehydroshikimate + NADPH + H+ (R02413, EC 1.1.1.25). Catalysed by shikimate dehydrogenase: aroE (ATR_1236).
5. Shikimate <=> Shikimate 3-phosphate. ATP + Shikimate <=> ADP + Shikimate 3-phosphate (R02412, EC 2.7.1.71). Catalysed by shikimate kinase: aroK (ATR_1604).
6. Shikimate 3-phosphate <=> 5-O-(1-Carboxyvinyl)-3-phosphoshikimate. Phosphoenolpyruvate + Shikimate 3-phosphate <=> Orthophosphate + 5-O-(1-Carboxyvinyl)-3-phosphoshikimate (R03460, EC 2.5.1.19). Catalysed by 3-phosphoshikimate 1-carboxyvinyltransferase: aroA (ATR_1747).
7. 5-O-(1-Carboxyvinyl)-3-phosphoshikimate <=> Chorismate. 5-O-(1-Carboxyvinyl)-3-phosphoshikimate <=> Chorismate + Orthophosphate (R01714, EC 4.2.3.5). Catalysed by chorismate synthase: aroC (ATR_0387).

[Citrate cycle, first carbon oxidation, oxaloacetate => 2-oxoglutarate (module M00010, complete in this genome)]
1. Oxaloacetate + Acetyl-CoA <=> Citrate. Citrate + CoA <=> Acetyl-CoA + H2O + Oxaloacetate (R00351, EC 2.3.3.1, 2.3.3.5). Catalysed by citrate synthase: gltA (ATR_0361); 2-methylcitrate synthase: prpC (ATR_0253).
2. Citrate <=> Isocitrate. Citrate <=> cis-Aconitate + H2O (R01325, EC 4.2.1.3). Catalysed by aconitate hydratase 2 / 2-methylisocitrate dehydratase: acnB (ATR_1246). Then: Isocitrate <=> cis-Aconitate + H2O (R01900, EC 4.2.1.3). Catalysed by aconitate hydratase 2 / 2-methylisocitrate dehydratase: acnB. Alternatively: Citrate <=> Isocitrate (R01324, EC 4.2.1.3). Catalysed by aconitate hydratase 2 / 2-methylisocitrate dehydratase: acnB.
3. Isocitrate <=> 2-Oxoglutarate. Isocitrate + NADP+ <=> Oxalosuccinate + NADPH + H+ (R01899, EC 1.1.1.42). Catalysed by isocitrate dehydrogenase: icd (ATR_1032). Then: Oxalosuccinate <=> 2-Oxoglutarate + CO2 (R00268, EC 1.1.1.42). Catalysed by isocitrate dehydrogenase: icd. Alternatively: Isocitrate + NADP+ <=> 2-Oxoglutarate + CO2 + NADPH + H+ (R00267, EC 1.1.1.42). Catalysed by isocitrate dehydrogenase: icd.

[UDP-MurNAc biosynthesis, Fru-6P => UDP-MurNAc (module M00995, complete in this genome)]
1. D-Fructose 6-phosphate <=> D-Glucosamine 6-phosphate. L-Glutamine + D-Fructose 6-phosphate <=> L-Glutamate + D-Glucosamine 6-phosphate (R00768, EC 2.6.1.16). Catalysed by glutamine---fructose-6-phosphate transaminase (isomerizing): glmS (ATR_1535).
2. D-Glucosamine 6-phosphate <=> alpha-D-Glucosamine 1-phosphate. alpha-D-Glucosamine 1-phosphate <=> D-Glucosamine 6-phosphate (R02060, EC 5.4.2.10). Catalysed by phosphoglucosamine mutase: glmM (ATR_0138).
3. alpha-D-Glucosamine 1-phosphate <=> N-Acetyl-alpha-D-glucosamine 1-phosphate. Acetyl-CoA + alpha-D-Glucosamine 1-phosphate <=> CoA + N-Acetyl-alpha-D-glucosamine 1-phosphate (R05332, EC 2.3.1.157). Catalysed by bifunctional UDP-N-acetylglucosamine pyrophosphorylase / glucosamine-1-phosphate N-acetyltransferase: glmU (ATR_1803).
4. N-Acetyl-alpha-D-glucosamine 1-phosphate <=> UDP-N-acetyl-alpha-D-glucosamine. UTP + N-Acetyl-alpha-D-glucosamine 1-phosphate <=> Diphosphate + UDP-N-acetyl-alpha-D-glucosamine (R00416, EC 2.7.7.23). Catalysed by bifunctional UDP-N-acetylglucosamine pyrophosphorylase / glucosamine-1-phosphate N-acetyltransferase: glmU.
5. UDP-N-acetyl-alpha-D-glucosamine <=> UDP-N-acetyl-3-(1-carboxyvinyl)-D-glucosamine. Phosphoenolpyruvate + UDP-N-acetyl-alpha-D-glucosamine <=> UDP-N-acetyl-3-(1-carboxyvinyl)-D-glucosamine + Orthophosphate (R00660, EC 2.5.1.7). Catalysed by UDP-N-acetylglucosamine 1-carboxyvinyltransferase: murA (ATR_0487).
6. UDP-N-acetyl-3-(1-carboxyvinyl)-D-glucosamine <=> UDP-N-acetylmuramate. UDP-N-acetylmuramate + NAD+ <=> UDP-N-acetyl-3-(1-carboxyvinyl)-D-glucosamine + NADH + H+ (R03191, EC 1.3.1.98). Catalysed by UDP-N-acetylmuramate dehydrogenase: murB (ATR_1867). Alternatively: UDP-N-acetylmuramate + NADP+ <=> UDP-N-acetyl-3-(1-carboxyvinyl)-D-glucosamine + NADPH + H+ (R03192, EC 1.3.1.98). Catalysed by UDP-N-acetylmuramate dehydrogenase: murB.

[Tryptophan biosynthesis, chorismate => tryptophan (module M00023, complete in this genome)]
1. Chorismate <=> Anthranilate. Chorismate + Ammonia <=> Anthranilate + Pyruvate + H2O (R00985, EC 4.1.3.27). Catalysed by anthranilate synthase component I: trpE (ATR_1368); anthranilate synthase component II: trpG (ATR_1831). Alternatively: Chorismate + L-Glutamine <=> Anthranilate + Pyruvate + L-Glutamate (R00986, EC 4.1.3.27). Catalysed by anthranilate synthase component I: trpE; anthranilate synthase component II: trpG.
